Folate biosynthesis in Moritella viscosa
Subsystem of KBase model GCF_000953735.1, a genome-scale metabolic model of Moritella viscosa. It holds 15 reactions and 15 genes.
The model file names no subsystems; reactions are grouped by the subsystem or pathway that their identifiers have in BiGG, VMH, KEGG or MetaCyc, so a group may be only a fragment of its pathway.

1. 5,6,7,8-tetrahydrobiopterin:NAD+ oxidoreductase (rxn01313_c0), EC 1.5.1.34, 1.6.99.7
   NADH + H+ + Dihydrobiopterin <-> NAD + Tetrahydrobiopterin  (cytosol)
   Genes: MVIS_RS16325

2. 5,6,7,8-tetrahydrobiopterin:NADP+ oxidoreductase (rxn01314_c0), EC 1.5.1.34
   NADPH + H+ + Dihydrobiopterin <-> NADP + Tetrahydrobiopterin  (cytosol)
   Genes: MVIS_RS16325

3. chorismate:L-glutamine aminotransferase (rxn01257_c0), EC 2.6.1.85
   L-Glutamine + Chorismate <-> L-Glutamate + ADC  (cytosol)
   Genes: (MVIS_RS01630 and MVIS_RS04915 and MVIS_RS08985) or MVIS_RS05630 or MVIS_RS17870

4. 7,8-dihydropteroate:L-glutamate ligase (ADP-forming) (rxn01603_c0), EC 6.3.2.12, 6.3.2.17
   ATP + L-Glutamate + Dihydropteroate -> ADP + Phosphate + H+ + Dihydrofolate  (cytosol)
   Genes: MVIS_RS15605

5. Tetrahydrofolate:L-glutamate gamma-ligase (ADP-forming) (rxn00689_c0), EC 6.3.2.17
   ATP + L-Glutamate + Tetrahydrofolate -> ADP + Phosphate + H+ + THF-L-glutamate  (cytosol)
   Genes: MVIS_RS15605

6. 4-amino-4-deoxychorismate pyruvate-lyase (rxn03841_c0), EC 4.1.3.38
   ADC -> Pyruvate + H+ + ABEE  (cytosol)
   Genes: MVIS_RS17450

7. 2-amino-4-hydroxy-6-hydroxymethyl-7,8-dihydropteridine-diphosphate:4-aminobenzoate 2-amino-4-hydroxydihydropteridine-6-methenyltransferase (rxn02201_c0), EC 2.5.1.15
   ABEE + 2-Amino-4-hydroxy-6-hydroxymethyl-7-8-dihydropteridinediphosphate -> PPi + H+ + Dihydropteroate  (cytosol)
   Genes: MVIS_RS18945

8. 2-amino-4-hydroxy-6-hydroxymethyl-7,8-dihydropteridine:4-aminobenzoate 2-amino-4-hydroxydihydropteridine-6-methenyltransferase (rxn02200_c0), EC 2.5.1.15
   ABEE + 6-hydroxymethyl dihydropterin <-> H2O + Dihydropteroate  (cytosol)
   Genes: MVIS_RS18945

9. GTP 8,9-hydrolase (rxn00302_c0), EC 3.5.4.16
   H2O + GTP -> Formamidopyrimidine nucleoside triphosphate  (cytosol)
   Genes: MVIS_RS08365

10. formamidopyrimidine nucleoside triphosphate amidohydrolase (rxn03419_c0), EC 3.5.4.16
   H2O + Formamidopyrimidine nucleoside triphosphate <-> Formate + H+ + 2,5-Diaminopyrimidine nucleoside triphosphate  (cytosol)
   Genes: MVIS_RS08365

11. 2,5-Diaminopyrimidine nucleoside triphosphate mutase (rxn03421_c0), EC 3.5.4.16
   2,5-Diaminopyrimidine nucleoside triphosphate <-> 2,5-Diamino-6-(5'-triphosphoryl-3',4'-trihydroxy-2'-oxopentyl)- amino-4-oxopyrimidine  (cytosol)
   Genes: MVIS_RS08365

12. 2-Amino-4-hydroxy-6-(erythro-1,2,3-trihydroxypropyl) dihydropteridine triphosphate hydrolase (rxn03174_c0), EC 3.5.4.16
   2,5-Diamino-6-(5'-triphosphoryl-3',4'-trihydroxy-2'-oxopentyl)- amino-4-oxopyrimidine -> H2O + 7,8-Dihydroneopterin 3'-triphosphate  (cytosol)
   Genes: MVIS_RS08365

13. 2-Amino-4-hydroxy-6-(erythro-1,2,3-trihydroxypropyl) dihydropteridine triphosphate phosphohydrolase (alkaline optimum) (rxn03167_c0), EC 3.1.3.1
   3 H2O + 7,8-Dihydroneopterin 3'-triphosphate -> 3 Phosphate + 3 H+ + Dihydroneopterin  (cytosol)
   Genes: MVIS_RS09860 and MVIS_RS08545

14. 2-amino-4-hydroxy-6-(D-erythro-1,2,3-trihydroxypropyl)-7,8-dihydropteridine glycolaldehyde-lyase (rxn02504_c0), EC 4.1.2.25
   Dihydroneopterin <-> Glycolaldehyde + 6-hydroxymethyl dihydropterin  (cytosol)
   Genes: MVIS_RS02750

15. ATP:2-amino-4-hydroxy-6-hydroxymethyl-7,8-dihydropteridine 6'-pyrophosphotransferase (rxn02503_c0), EC 2.7.6.3
   ATP + 6-hydroxymethyl dihydropterin <-> AMP + H+ + 2-Amino-4-hydroxy-6-hydroxymethyl-7-8-dihydropteridinediphosphate  (cytosol)
   Genes: MVIS_RS02755 and MVIS_RS18460

Genes: MVIS_RS18945, MVIS_RS02750, MVIS_RS08365, MVIS_RS02755, MVIS_RS18460, MVIS_RS09860, MVIS_RS08545, MVIS_RS16325, MVIS_RS17450, MVIS_RS01630, MVIS_RS04915, MVIS_RS08985, MVIS_RS05630, MVIS_RS17870, MVIS_RS15605